GCA_001314995.1 (dienerlab/2026_strain_course): GDP-L-fucose biosynthesis I (from GDP-D-mannose)
Organism: an organism or community that the file does not name
4 reactions and 2 genes.

reaction | equation | compartment | EC | gene rule | PMID
GDP-mannose 4,6-hydro-lyase (GDP-4-dehydro-6-deoxy-D-mannose-forming) | GDP-mannose -> H2O + GDP-4-dehydro-D-rhamnose | cytosol | 4.2.1.47 | CP012938_1_351 | -
GDP-L-fucose:NADP+ 4-oxidoreductase (3,5-epimerizing) | NADP + GDP-L-fucose <-> H+ + NADPH + GDP-4-dehydro-D-rhamnose | cytosol | 1.1.1.271 | CP012938_1_350 | -
rxn04865 | GDP-4-dehydro-D-rhamnose <-> GDP-4-keto-6-L-deoxygalactose | cytosol | 1.1.1.271 | CP012938_1_350 | -
rxn04866 | H+ + NADPH + GDP-4-keto-6-L-deoxygalactose <-> NADP + GDP-L-fucose | cytosol | 1.1.1.271 | CP012938_1_350 | -

Genes: CP012938_1_351, CP012938_1_350